A KEGG organism pathway
Organism: Arthrobacter sp. NyZ413 (Prokaryotes > Bacteria > Actinomycetota > Arthrobacter) (part 2 of 7)
Projected from a reference pathway through KEGG orthologs, so not all of it need apply to this organism.

Reaction sequence 15
Step 4: L-Homoserine <=> O-Phospho-L-homoserine. ATP + L-Homoserine <=> ADP + O-Phospho-L-homoserine (R01771, EC 2.7.1.39). Catalysed by homoserine kinase: thrB (ABCW42_13705).
Step 5: O-Phospho-L-homoserine <=> L-Threonine. O-Phospho-L-homoserine + H2O <=> L-Threonine + Orthophosphate (R01466, EC 4.2.3.1). Catalysed by threonine synthase: thrC (ABCW42_13710).

Reaction sequence 16
Step 1: D-Glucose 1-phosphate <=> ADP-glucose. ATP + D-Glucose 1-phosphate <=> Diphosphate + ADP-glucose (R00948, EC 2.7.7.27). Catalysed by glucose-1-phosphate adenylyltransferase: glgC (ABCW42_02000), glgC (ABCW42_11695).
Step 2: ADP-glucose <=> Amylose. ADP-glucose + Amylose <=> ADP + Amylose (R02421, EC 2.4.1.21). Catalysed by starch synthase: ABCW42_01290.
Step 3: Amylose <=> Starch (R02110, EC 2.4.1.18). Catalysed by 1,4-alpha-glucan branching enzyme: glgB (ABCW42_03050).
Step 4: Starch <=> Maltodextrin. Starch + n H2O <=> (n+1) Maltodextrin (R11261, EC 3.2.1.68). Catalysed by isoamylase: glgX (ABCW42_03025), glgX (ABCW42_15265).
Step 5: Maltodextrin <=> 1-alpha-D-[(1->4)-alpha-D-Glucosyl](n-1)-alpha-D-glucopyranoside (R01824, EC 5.4.99.15). Catalysed by (1->4)-alpha-D-glucan 1-alpha-D-glucosylmutase: treY (ABCW42_15260).
Step 6: 1-alpha-D-[(1->4)-alpha-D-Glucosyl](n-1)-alpha-D-glucopyranoside <=> alpha,alpha-Trehalose. 1-alpha-D-[(1->4)-alpha-D-Glucosyl](n-1)-alpha-D-glucopyranoside + H2O <=> alpha,alpha-Trehalose + Maltodextrin (R11256, EC 3.2.1.141). Catalysed by maltooligosyltrehalose trehalohydrolase: treZ (ABCW42_15255).

Reaction sequence 17
Step 1: UDP <=> dUDP. Reaction R02018 (nrdE, nrdF), as in step 7 of reaction sequence 10.
Step 2: dUDP <=> dUTP. Reaction R02331 (ndk), as in step 8 of reaction sequence 10.
Step 3: dUTP <=> dUMP. dUTP + H2O <=> dUMP + Diphosphate (R02100, EC 3.6.1.23). Catalysed by dUTP diphosphatase: dut (ABCW42_08320).
Step 4: dUMP <=> dTMP. dUMP + 5,10-Methylenetetrahydrofolate <=> Dihydrofolate + dTMP (R02101, EC 2.1.1.45). Catalysed by thymidylate synthase: ABCW42_15795.
Step 5: dTMP <=> dTDP. ATP + dTMP <=> ADP + dTDP (R02094, EC 2.7.4.9). Catalysed by dTMP kinase: tmk (ABCW42_02950).
Step 6: dTDP <=> dTTP. ATP + dTDP <=> ADP + dTTP (R02093, EC 2.7.4.6). Catalysed by nucleoside-diphosphate kinase: ndk.

Reaction sequence 18
Step 1: L-Glutamate <=> N-Acetyl-L-glutamate. Acetyl-CoA + L-Glutamate <=> CoA + N-Acetyl-L-glutamate (R00259, EC 2.3.1.1). Catalysed by amino-acid N-acetyltransferase: ABCW42_00620; glutamate N-acetyltransferase / amino-acid N-acetyltransferase: argJ (ABCW42_07510); N-acetylglutamate synthase: ABCW42_10340.
Step 2: N-Acetyl-L-glutamate <=> N-Acetyl-L-glutamate 5-phosphate. ATP + N-Acetyl-L-glutamate <=> ADP + N-Acetyl-L-glutamate 5-phosphate (R02649, EC 2.7.2.8). Catalysed by acetylglutamate kinase: argB (ABCW42_07515).
Step 3: N-Acetyl-L-glutamate 5-phosphate <=> N-Acetyl-L-glutamate 5-semialdehyde. N-Acetyl-L-glutamate 5-semialdehyde + Orthophosphate + NADP+ <=> N-Acetyl-L-glutamate 5-phosphate + NADPH + H+ (R03443, EC 1.2.1.38). Catalysed by N-acetyl-gamma-glutamyl-phosphate reductase: argC (ABCW42_07505).
Step 4: N-Acetyl-L-glutamate 5-semialdehyde <=> N-Acetylornithine. N-Acetylornithine + 2-Oxoglutarate <=> N-Acetyl-L-glutamate 5-semialdehyde + L-Glutamate (R02283, EC 2.6.1.11). Catalysed by acetylornithine/N-succinyldiaminopimelate aminotransferase: ABCW42_07520.
Step 5: N-Acetylornithine <=> L-Ornithine. N-Acetylornithine + L-Glutamate <=> L-Ornithine + N-Acetyl-L-glutamate (R02282, EC 2.3.1.35). Catalysed by glutamate N-acetyltransferase / amino-acid N-acetyltransferase: argJ.

Reaction sequence 19
Step 1: IMP <=> Xanthosine 5'-phosphate. IMP + NAD+ + H2O <=> Xanthosine 5'-phosphate + NADH + H+ (R01130, EC 1.1.1.205). Catalysed by IMP dehydrogenase: ABCW42_15135, guaB (ABCW42_15140).
Step 2: Xanthosine 5'-phosphate <=> GMP. ATP + Xanthosine 5'-phosphate + Ammonia <=> AMP + Diphosphate + GMP (R01230, EC 6.3.5.2). Catalysed by GMP synthase (glutamine-hydrolysing): guaA (ABCW42_15110), ABCW42_17630. Alternatively: ATP + Xanthosine 5'-phosphate + L-Glutamine + H2O <=> AMP + Diphosphate + GMP + L-Glutamate (R01231, EC 6.3.5.2). Catalysed by GMP synthase (glutamine-hydrolysing): guaA, ABCW42_17630.
Step 3: GMP <=> GDP. ATP + GMP <=> ADP + GDP (R00332, EC 2.7.4.8). Catalysed by guanylate kinase: gmk (ABCW42_10460).
Step 4: GDP <=> GTP. ATP + GDP <=> ADP + GTP (R00330, EC 2.7.4.6). Catalysed by nucleoside-diphosphate kinase: ndk.

Reaction sequence 20
Step 1: UMP <=> UDP. ATP + UMP <=> ADP + UDP (R00158, EC 2.7.4.22). Catalysed by uridylate kinase: pyrH (ABCW42_06950).
Step 2: UDP <=> UTP. ATP + UDP <=> ADP + UTP (R00156, EC 2.7.4.6). Catalysed by nucleoside-diphosphate kinase: ndk.
Step 3: UTP <=> CTP. ATP + UTP + Ammonia <=> ADP + Orthophosphate + CTP (R00571, EC 6.3.4.2). Catalysed by CTP synthase: ABCW42_07630. Alternatively: ATP + UTP + L-Glutamine + H2O <=> ADP + Orthophosphate + CTP + L-Glutamate (R00573, EC 6.3.4.2). Catalysed by CTP synthase: ABCW42_07630.
Step 4: CTP <=> CDP. ATP + CDP <=> ADP + CTP (R00570, EC 2.7.4.6). Catalysed by nucleoside-diphosphate kinase: ndk.

Reaction sequence 21
Step 1: D-Glucuronate <=> D-Fructuronate (R01482, EC 5.3.1.12). Catalysed by glucuronate isomerase: uxaC (ABCW42_14960).
Step 2: D-Fructuronate <=> D-Mannonate. D-Mannonate + NAD+ <=> D-Fructuronate + NADH + H+ (R02454, EC 1.1.1.57). Catalysed by fructuronate reductase: ABCW42_10145.
Step 3: D-Mannonate <=> 2-Dehydro-3-deoxy-D-gluconate. D-Mannonate <=> 2-Dehydro-3-deoxy-D-gluconate + H2O (R05606, EC 4.2.1.8). Catalysed by mannonate dehydratase: manD (ABCW42_10150), manD (ABCW42_14940).
Step 4: 2-Dehydro-3-deoxy-D-gluconate <=> 2-Dehydro-3-deoxy-6-phospho-D-gluconate. ATP + 2-Dehydro-3-deoxy-D-gluconate <=> ADP + 2-Dehydro-3-deoxy-6-phospho-D-gluconate (R01541, EC 2.7.1.45). Catalysed by 2-dehydro-3-deoxygluconokinase: ABCW42_10125.
Step 5: 2-Dehydro-3-deoxy-6-phospho-D-gluconate <=> Pyruvate + D-Glyceraldehyde 3-phosphate. 2-Dehydro-3-deoxy-6-phospho-D-gluconate <=> D-Glyceraldehyde 3-phosphate + Pyruvate (R05605, EC 4.1.2.14). Catalysed by 2-dehydro-3-deoxyphosphogluconate aldolase / (4S)-4-hydroxy-2-oxoglutarate aldolase: ABCW42_10130.

Reaction sequence 22
Step 1: L-Aspartate <=> Iminoaspartate. L-Aspartate + Oxygen <=> Iminoaspartate + Hydrogen peroxide (R00481, EC 1.4.3.16). Catalysed by L-aspartate oxidase: nadB (ABCW42_13390).
Step 2: Iminoaspartate <=> Quinolinate. Quinolinate + 2 H2O + Orthophosphate <=> Iminoaspartate + Glycerone phosphate (R04292, EC 2.5.1.72). Catalysed by quinolinate synthase: nadA (ABCW42_13395).
Step 3: Quinolinate <=> Nicotinate D-ribonucleotide. Nicotinate D-ribonucleotide + Diphosphate + CO2 <=> Quinolinate + 5-Phospho-alpha-D-ribose 1-diphosphate (R03348, EC 2.4.2.19). Catalysed by nicotinate-nucleotide pyrophosphorylase (carboxylating): nadC (ABCW42_13385).
Step 4: Nicotinate D-ribonucleotide <=> Deamino-NAD+. ATP + Nicotinate D-ribonucleotide <=> Diphosphate + Deamino-NAD+ (R03005, EC 2.7.7.18). Catalysed by nicotinate-nucleotide adenylyltransferase: nadD (ABCW42_12585).
Step 5: Deamino-NAD+ <=> NAD+. ATP + Deamino-NAD+ + Ammonia <=> AMP + Diphosphate + NAD+ (R00189, EC 6.3.1.5). Catalysed by NAD+ synthase: nadE (ABCW42_01570).

Reaction sequence 23
Step 1: Pantothenate <=> D-4'-Phosphopantothenate. ATP + Pantothenate <=> ADP + D-4'-Phosphopantothenate (R03018, EC 2.7.1.33). Catalysed by type I pantothenate kinase: coaA (ABCW42_15285).
Step 2: D-4'-Phosphopantothenate <=> (R)-4'-Phosphopantothenoyl-L-cysteine. CTP + D-4'-Phosphopantothenate + L-Cysteine <=> CMP + Diphosphate + (R)-4'-Phosphopantothenoyl-L-cysteine (R04231, EC 6.3.2.5). Catalysed by phosphopantothenoylcysteine decarboxylase / phosphopantothenate---cysteine ligase: coaBC (ABCW42_10470).
Step 3: (R)-4'-Phosphopantothenoyl-L-cysteine <=> Pantetheine 4'-phosphate. (R)-4'-Phosphopantothenoyl-L-cysteine <=> Pantetheine 4'-phosphate + CO2 (R03269, EC 4.1.1.36). Catalysed by phosphopantothenoylcysteine decarboxylase / phosphopantothenate---cysteine ligase: coaBC.
Step 4: Pantetheine 4'-phosphate <=> Dephospho-CoA. ATP + Pantetheine 4'-phosphate <=> Diphosphate + Dephospho-CoA (R03035, EC 2.7.7.3). Catalysed by pantetheine-phosphate adenylyltransferase: coaD (ABCW42_13120).
Step 5: Dephospho-CoA <=> CoA. ATP + Dephospho-CoA <=> ADP + CoA (R00130, EC 2.7.1.24). Catalysed by dephospho-CoA kinase: coaE (ABCW42_12025).

Reaction sequence 24
Step 1: Pimeloyl-[acyl-carrier protein] <=> 8-Amino-7-oxononanoate. Pimeloyl-[acyl-carrier protein] + L-Alanine <=> 8-Amino-7-oxononanoate + Acyl-carrier protein + CO2 (R10124, EC 2.3.1.47). Catalysed by 8-amino-7-oxononanoate synthase: ABCW42_11425.
Step 2: New starting compound: Pimeloyl-CoA <=> 8-Amino-7-oxononanoate. Pimeloyl-CoA + L-Alanine <=> 8-Amino-7-oxononanoate + CoA + CO2 (R03210, EC 2.3.1.47). Catalysed by 8-amino-7-oxononanoate synthase: ABCW42_11425.
Step 3: 8-Amino-7-oxononanoate <=> 7,8-Diaminononanoate. S-Adenosyl-L-methionine + 8-Amino-7-oxononanoate <=> S-Adenosyl-4-methylthio-2-oxobutanoate + 7,8-Diaminononanoate (R03231, EC 2.6.1.62). Catalysed by adenosylmethionine---8-amino-7-oxononanoate aminotransferase: ABCW42_11420.
Step 4: 7,8-Diaminononanoate <=> Dethiobiotin. ATP + 7,8-Diaminononanoate + CO2 <=> ADP + Orthophosphate + Dethiobiotin (R03182, EC 6.3.3.3). Catalysed by dethiobiotin synthetase: bioD (ABCW42_11430).
Step 5: Dethiobiotin <=> Biotin. Dethiobiotin + Sulfur donor + 2 S-Adenosyl-L-methionine + 2 e- + 2 H+ <=> Biotin + 2 L-Methionine + 2 5'-Deoxyadenosine (R01078, EC 2.8.1.6). Catalysed by biotin synthase: bioB (ABCW42_11415).

Reaction sequence 25
Step 1: L-Glutamate <=> 4-Aminobutanoate. L-Glutamate <=> 4-Aminobutanoate + CO2 (R00261, EC 4.1.1.15). Catalysed by glutamate decarboxylase: ABCW42_10225.
Step 2: 4-Aminobutanoate <=> Succinate semialdehyde. 4-Aminobutanoate + 2-Oxoglutarate <=> Succinate semialdehyde + L-Glutamate (R01648, EC 2.6.1.19). Catalysed by 4-aminobutyrate aminotransferase / (S)-3-amino-2-methylpropionate transaminase / 5-aminovalerate transaminase: gabT (ABCW42_16125), ABCW42_21190.
Step 3: Succinate semialdehyde <=> Succinate. Succinate semialdehyde + NAD+ + H2O <=> Succinate + NADH + H+ (R00713, EC 1.2.1.16). Catalysed by succinate-semialdehyde dehydrogenase / glutarate-semialdehyde dehydrogenase: ABCW42_03540, ABCW42_06225, ABCW42_20160, ABCW42_21265, ABCW42_21485. Alternatively: Succinate semialdehyde + NADP+ + H2O <=> Succinate + NADPH + H+ (R00714, EC 1.2.1.16, 1.2.1.79). Catalysed by succinate-semialdehyde dehydrogenase / glutarate-semialdehyde dehydrogenase: ABCW42_03540, ABCW42_06225, ABCW42_20160, ABCW42_21265, ABCW42_21485.

Reaction sequence 26
Step 1: L-Methionine <=> S-Adenosyl-L-methionine. Orthophosphate + Diphosphate + S-Adenosyl-L-methionine <=> ATP + L-Methionine + H2O (R00177, EC 2.5.1.6). Catalysed by S-adenosylmethionine synthetase: metK (ABCW42_10475).
Step 2: S-Adenosyl-L-methionine <=> S-Adenosyl-L-homocysteine. S-Adenosyl-L-methionine + DNA cytosine <=> S-Adenosyl-L-homocysteine + 5-Methylcytosine in DNA (R04858, EC 2.1.1.37). Catalysed by DNA (cytosine-5)-methyltransferase 1: ABCW42_05355.
Step 3: S-Adenosyl-L-homocysteine <=> L-Homocysteine. S-Adenosyl-L-homocysteine + H2O <=> Adenosine + L-Homocysteine (R00192, EC 3.13.2.1). Catalysed by adenosylhomocysteinase: ahcY (ABCW42_06190).
Step 4: L-Serine + L-Homocysteine <=> L-Cystathionine. L-Serine + L-Homocysteine <=> L-Cystathionine + H2O (R01290, EC 4.2.1.22). Catalysed by cystathionine beta-synthase: ABCW42_15970.

Reaction sequence 27
Step 1: IMP <=> N6-(1,2-Dicarboxyethyl)-AMP. GTP + IMP + L-Aspartate <=> GDP + Orthophosphate + N6-(1,2-Dicarboxyethyl)-AMP (R01135, EC 6.3.4.4). Catalysed by adenylosuccinate synthase: ABCW42_01660.
Step 2: N6-(1,2-Dicarboxyethyl)-AMP <=> AMP. N6-(1,2-Dicarboxyethyl)-AMP <=> Fumarate + AMP (R01083, EC 4.3.2.2). Catalysed by adenylosuccinate lyase: purB.
Step 3: AMP <=> ADP. ATP + AMP <=> 2 ADP (R00127, EC 2.7.4.3). Catalysed by adenylate kinase: ABCW42_15480, ABCW42_17450, ABCW42_21710.
Step 4: ADP <=> ATP. ATP + NDP <=> ADP + Nucleoside triphosphate (R00331, EC 2.7.4.6). Catalysed by nucleoside-diphosphate kinase: ndk.

Reaction sequence 28
Step 1: Tetrahydrofolate <=> 5,10-Methylenetetrahydrofolate. 5,10-Methylenetetrahydrofolate + Glycine + H2O <=> Tetrahydrofolate + L-Serine (R00945, EC 2.1.2.1). Catalysed by glycine hydroxymethyltransferase: glyA (ABCW42_04445), glyA (ABCW42_04930), glyA (ABCW42_05785).
Step 2: 5,10-Methylenetetrahydrofolate <=> 5,10-Methenyltetrahydrofolate. 5,10-Methylenetetrahydrofolate + NADP+ <=> 5,10-Methenyltetrahydrofolate + NADPH (R01220, EC 1.5.1.5). Catalysed by methylenetetrahydrofolate dehydrogenase (NADP+) / methenyltetrahydrofolate cyclohydrolase: ABCW42_04885, ABCW42_05790.
Step 3: 5,10-Methenyltetrahydrofolate <=> 10-Formyltetrahydrofolate. 5,10-Methenyltetrahydrofolate + H2O <=> 10-Formyltetrahydrofolate + H+ (R01655, EC 3.5.4.9). Catalysed by methylenetetrahydrofolate dehydrogenase (NADP+) / methenyltetrahydrofolate cyclohydrolase: ABCW42_04885, ABCW42_05790; methenyltetrahydrofolate cyclohydrolase: ABCW42_04890.
Step 4: 10-Formyltetrahydrofolate <=> Tetrahydrofolate. Tetrahydrofolate + Formate + ATP <=> ADP + Orthophosphate + 10-Formyltetrahydrofolate (R00943, EC 6.3.4.3). Catalysed by formate--tetrahydrofolate ligase: ABCW42_15235.

Reaction sequence 29
Step 1: D-Ribulose 5-phosphate + Formaldehyde <=> D-arabino-Hex-3-ulose 6-phosphate (R05338, EC 4.1.2.43). Catalysed by 3-hexulose-6-phosphate synthase: hxlA (ABCW42_11440), hxlA (ABCW42_19370).
Step 2: D-arabino-Hex-3-ulose 6-phosphate <=> D-Fructose 6-phosphate (R05339, EC 5.3.1.27). Catalysed by 6-phospho-3-hexuloisomerase: hxlB (ABCW42_11445), hxlB (ABCW42_19375).
Step 3: D-Fructose 6-phosphate <=> D-Fructose 1,6-bisphosphate. Reaction R00756 (ABCW42_03425, ABCW42_15730, ABCW42_19280), as in step 3 of reaction sequence 5.
Step 4: D-Fructose 1,6-bisphosphate <=> D-Glyceraldehyde 3-phosphate. Reaction R01068 (fbaA, ABCW42_06720, ABCW42_20290), as in step 4 of reaction sequence 5.

Reaction sequence 30 (genes listed for only part of it)
Step 1: L-Histidine <=> Urocanate. L-Histidine <=> Urocanate + Ammonia (R01168, EC 4.3.1.3). Catalysed by histidine ammonia-lyase: hutH (ABCW42_01250), ABCW42_11470.
Step 2: Urocanate <=> 4-Imidazolone-5-propanoate. 4-Imidazolone-5-propanoate <=> Urocanate + H2O (R02914, EC 4.2.1.49). Catalysed by urocanate hydratase: ABCW42_01245.
Step 3: 4-Imidazolone-5-propanoate <=> N-Formimino-L-glutamate. 4-Imidazolone-5-propanoate + H2O <=> N-Formimino-L-glutamate (R02288, EC 3.5.2.7). Catalysed by imidazolonepropionase: hutI (ABCW42_06700).
Step 4: N-Formimino-L-glutamate <=> N-Formyl-L-glutamate. Reaction R02286. No gene is listed for this step.
Step 5: N-Formyl-L-glutamate <=> L-Glutamate. Reaction R00525. No gene is listed for this step.
Alternative to steps 4-5: N-Formimino-L-glutamate <=> L-Glutamate. N-Formimino-L-glutamate + H2O <=> L-Glutamate + Formamide (R02285, EC 3.5.3.8). Catalysed by formiminoglutamase: hutG (ABCW42_01345).

Reaction sequence 31
Step 1: alpha-D-Glucose <=> alpha-D-Glucose 6-phosphate. Reaction R01786 (ABCW42_02775, ABCW42_06710, ABCW42_07910), as in step 1 of reaction sequence 5. Alternatively: Reaction R02189 (ABCW42_08110), as in step 1 of reaction sequence 5.
Step 2: alpha-D-Glucose 6-phosphate <=> D-Glucose 1-phosphate. D-Glucose 1-phosphate <=> alpha-D-Glucose 6-phosphate (R00959, EC 5.4.2.2). Catalysed by phosphoglucomutase: pgm (ABCW42_00285).
Step 3: D-Glucose 1-phosphate <=> UDP-glucose. UTP + D-Glucose 1-phosphate <=> Diphosphate + UDP-glucose (R00289, EC 2.7.7.9). Catalysed by UTP--glucose-1-phosphate uridylyltransferase: galU (ABCW42_15085), galU (ABCW42_16625).

Reaction sequence 32
Step 1: Choline <=> Betaine aldehyde. Choline + Oxygen <=> Betaine aldehyde + Hydrogen peroxide (R01022, EC 1.1.3.17). Catalysed by choline oxidase: ABCW42_09460.
Step 2: Betaine aldehyde <=> Betaine. Betaine aldehyde + NAD+ + H2O <=> Betaine + NADH + 2 H+ (R02565, EC 1.2.1.8). Catalysed by betaine-aldehyde dehydrogenase: ABCW42_09465, ABCW42_10775. Alternatively: Betaine aldehyde + NADP+ + H2O <=> Betaine + NADPH + 2 H+ (R02566, EC 1.2.1.8). Catalysed by betaine-aldehyde dehydrogenase: ABCW42_09465, ABCW42_10775. Alternatively: Betaine aldehyde + Oxygen + H2O <=> Betaine + Hydrogen peroxide (R08211, EC 1.1.3.17). Catalysed by choline oxidase: ABCW42_09460.

Reaction sequence 33
Step 1: Glycine + Lipoylprotein <=> [Protein]-S8-aminomethyldihydrolipoyllysine + CO2 (R03425, EC 1.4.4.2). Catalysed by glycine cleavage system P protein (glycine dehydrogenase): gcvP (ABCW42_04430).
Step 2: [Protein]-S8-aminomethyldihydrolipoyllysine + Tetrahydrofolate <=> Dihydrolipoylprotein + 5,10-Methylenetetrahydrofolate + Ammonia (R04125, EC 2.1.2.10). Catalysed by glycine cleavage system T protein (aminomethyltransferase): gcvT (ABCW42_04435).
Step 3: Dihydrolipoylprotein <=> Lipoylprotein. Dihydrolipoylprotein + NAD+ <=> Lipoylprotein + NADH + H+ (R03815, EC 1.8.1.4). Catalysed by dihydrolipoyl dehydrogenase: lpdA.
Step 4: From the substrate of step 2: Glycine + Tetrahydrofolate <=> Ammonia + 5,10-Methylenetetrahydrofolate. Glycine + Tetrahydrofolate + NAD+ <=> 5,10-Methylenetetrahydrofolate + Ammonia + CO2 + NADH + H+ (R01221, EC 1.4.1.27). Catalysed by glycine cleavage system P protein (glycine dehydrogenase): gcvP; dihydrolipoyl dehydrogenase: lpdA; glycine cleavage system T protein (aminomethyltransferase): gcvT; glycine cleavage system H protein: gcvH (ABCW42_04440), gcvH (ABCW42_07870).

Reaction sequence 34
Step 1: D-Galactose <=> alpha-D-Galactose (R10619, EC 5.1.3.3). Catalysed by aldose 1-epimerase: ABCW42_06035, ABCW42_19765, ABCW42_20285.
Step 2: alpha-D-Galactose <=> alpha-D-Galactose 1-phosphate. ATP + alpha-D-Galactose <=> ADP + alpha-D-Galactose 1-phosphate (R01092, EC 2.7.1.6). Catalysed by galactokinase: galK (ABCW42_06025).
Step 3: alpha-D-Galactose 1-phosphate + UDP-glucose <=> UDP-alpha-D-galactose + D-Glucose 1-phosphate. UDP-glucose + alpha-D-Galactose 1-phosphate <=> D-Glucose 1-phosphate + UDP-alpha-D-galactose (R00955, EC 2.7.7.12). Catalysed by UDPglucose--hexose-1-phosphate uridylyltransferase: galT (ABCW42_06030).
Step 4: UDP-alpha-D-galactose <=> UDP-glucose. UDP-glucose <=> UDP-alpha-D-galactose (R00291, EC 5.1.3.2). Catalysed by UDP-glucose 4-epimerase: galE (ABCW42_03870), galE (ABCW42_14675).

Reaction sequence 35
Step 1: 3-Methyl-2-oxobutanoic acid + Acetyl-CoA <=> alpha-Isopropylmalate. alpha-Isopropylmalate + CoA <=> Acetyl-CoA + 3-Methyl-2-oxobutanoic acid + H2O (R01213, EC 2.3.3.13). Catalysed by 2-isopropylmalate synthase: leuA (ABCW42_11290).
Step 2: alpha-Isopropylmalate => (2R,3S)-3-Isopropylmalate. alpha-Isopropylmalate <=> 2-Isopropylmaleate + H2O (R03968, EC 4.2.1.33). Catalysed by 3-isopropylmalate/(R)-2-methylmalate dehydratase large subunit: leuC (ABCW42_13190); 3-isopropylmalate/(R)-2-methylmalate dehydratase small subunit: leuD (ABCW42_13185). Then: (2R,3S)-3-Isopropylmalate <=> 2-Isopropylmaleate + H2O (R04001, EC 4.2.1.33). Catalysed by 3-isopropylmalate/(R)-2-methylmalate dehydratase large subunit: leuC; 3-isopropylmalate/(R)-2-methylmalate dehydratase small subunit: leuD.
Step 3: (2R,3S)-3-Isopropylmalate <=> 4-Methyl-2-oxopentanoate. (2R,3S)-3-Isopropylmalate + NAD+ <=> (2S)-2-Isopropyl-3-oxosuccinate + NADH + H+ (R04426, EC 1.1.1.85). Catalysed by 3-isopropylmalate dehydrogenase: ABCW42_13245. Then: 4-Methyl-2-oxopentanoate + CO2 <=> (2S)-2-Isopropyl-3-oxosuccinate (R01652). Non-enzymatic.

Reaction sequence 36
Step 1: D-Glucose 1-phosphate <=> dTDP-glucose. dTTP + D-Glucose 1-phosphate <=> Diphosphate + dTDP-glucose (R02328, EC 2.7.7.24). Catalysed by glucose-1-phosphate thymidylyltransferase: rfbA (ABCW42_14050).
Step 2: dTDP-glucose <=> dTDP-4-oxo-6-deoxy-D-glucose. dTDP-glucose <=> dTDP-4-oxo-6-deoxy-D-glucose + H2O (R06513, EC 4.2.1.46). Catalysed by dTDP-glucose 4,6-dehydratase: rfbB (ABCW42_14010).
Step 3: dTDP-4-oxo-6-deoxy-D-glucose <=> dTDP-4-dehydro-beta-L-rhamnose (R06514, EC 5.1.3.13). Catalysed by dTDP-4-dehydrorhamnose 3,5-epimerase/reductase: ABCW42_14005.
Step 4: dTDP-4-dehydro-beta-L-rhamnose <=> dTDP-L-rhamnose. dTDP-L-rhamnose + NADP+ <=> dTDP-4-dehydro-beta-L-rhamnose + NADPH + H+ (R02777, EC 1.1.1.133). Catalysed by dTDP-4-dehydrorhamnose 3,5-epimerase/reductase: ABCW42_14005.

Reaction sequence 37
Step 1: Octanoyl-[acp] <=> [Lipoyl-carrier protein E2]-N6-octanoyl-L-lysine. Octanoyl-[acp] + Lipoyl-carrier protein E2 <=> [Lipoyl-carrier protein E2]-N6-octanoyl-L-lysine + Acyl-carrier protein (R12427, EC 2.3.1.181). Catalysed by lipoyl(octanoyl) transferase: lipB (ABCW42_08165).
Step 2: [Lipoyl-carrier protein E2]-N6-octanoyl-L-lysine <=> Enzyme N6-(dihydrolipoyl)lysine. [Lipoyl-carrier protein E2]-N6-octanoyl-L-lysine + [Fe-S] cluster scaffold protein carrying a [4Fe-4S]2+ cluster + 2 S-Adenosyl-L-methionine + 2 Reduced [2Fe-2S] ferredoxin + 8 H+ <=> Enzyme N6-(dihydrolipoyl)lysine + [Fe-S] cluster scaffold protein + 2 Hydrogen sulfide + 4 Fe2+ + 2 L-Methionine + 2 5'-Deoxyadenosine + 2 Oxidized [2Fe-2S] ferredoxin (R12423, EC 2.8.1.8). Catalysed by lipoyl synthase: lipA (ABCW42_08160), lipA (ABCW42_18140).
Step 3: From the substrate of step 1: Octanoyl-[acp] <=> [Glycine cleavage system H]-N6-octanoyl-L-lysine. Octanoyl-[acp] + Glycine cleavage system H <=> [Glycine cleavage system H]-N6-octanoyl-L-lysine + Acyl-carrier protein (R12428, EC 2.3.1.181). Catalysed by lipoyl(octanoyl) transferase: lipB.
Step 4: [Glycine cleavage system H]-N6-octanoyl-L-lysine <=> Dihydrolipoylprotein. [Glycine cleavage system H]-N6-octanoyl-L-lysine + [Fe-S] cluster scaffold protein carrying a [4Fe-4S]2+ cluster + 2 S-Adenosyl-L-methionine + 2 Reduced [2Fe-2S] ferredoxin + 8 H+ <=> Dihydrolipoylprotein + [Fe-S] cluster scaffold protein + 2 Hydrogen sulfide + 4 Fe2+ + 2 L-Methionine + 2 5'-Deoxyadenosine + 2 Oxidized [2Fe-2S] ferredoxin (R12424, EC 2.8.1.8). Catalysed by lipoyl synthase: lipA.

Reaction sequence 38
Step 1: 3-Phospho-D-glycerate <=> 3-Phosphonooxypyruvate. 3-Phospho-D-glycerate + NAD+ <=> 3-Phosphonooxypyruvate + NADH + H+ (R01513, EC 1.1.1.95). Catalysed by D-3-phosphoglycerate dehydrogenase / 2-oxoglutarate reductase: ABCW42_03505, serA (ABCW42_13275).
Step 2: 3-Phosphonooxypyruvate <=> O-Phospho-L-serine. O-Phospho-L-serine + 2-Oxoglutarate <=> 3-Phosphonooxypyruvate + L-Glutamate (R04173, EC 2.6.1.52). Catalysed by phosphoserine aminotransferase: serC (ABCW42_04565).
Step 3: O-Phospho-L-serine <=> L-Serine. O-Phospho-L-serine + H2O <=> L-Serine + Orthophosphate (R00582, EC 3.1.3.3). Catalysed by phosphoserine phosphatase: serB (ABCW42_11765).

Reaction sequence 39
Step 1: L-Glutamate <=> L-Glutamyl 5-phosphate. ATP + L-Glutamate <=> ADP + L-Glutamyl 5-phosphate (R00239, EC 2.7.2.11). Catalysed by glutamate 5-kinase: proB (ABCW42_12600).
Step 2: L-Glutamyl 5-phosphate <=> L-Glutamate 5-semialdehyde. L-Glutamate 5-semialdehyde + Orthophosphate + NADP+ <=> L-Glutamyl 5-phosphate + NADPH + H+ (R03313, EC 1.2.1.41). Catalysed by glutamate-5-semialdehyde dehydrogenase: ABCW42_12595.
Step 3: L-Glutamate 5-semialdehyde <=> (S)-1-Pyrroline-5-carboxylate. L-Glutamate 5-semialdehyde <=> (S)-1-Pyrroline-5-carboxylate + H2O (R03314). Non-enzymatic.
Step 4: (S)-1-Pyrroline-5-carboxylate <=> L-Proline. L-Proline + NADP+ <=> (S)-1-Pyrroline-5-carboxylate + NADPH + H+ (R01251, EC 1.5.1.2). Catalysed by pyrroline-5-carboxylate reductase: proC (ABCW42_17050).

Reaction sequence 40
Step 1: Carbamoyl phosphate + L-Ornithine <=> L-Citrulline. Carbamoyl phosphate + L-Ornithine <=> Orthophosphate + L-Citrulline (R01398, EC 2.1.3.3). Catalysed by ornithine carbamoyltransferase: argF (ABCW42_07525).
Step 2: L-Citrulline + L-Aspartate <=> N-(L-Arginino)succinate. ATP + L-Citrulline + L-Aspartate <=> AMP + Diphosphate + N-(L-Arginino)succinate (R01954, EC 6.3.4.5). Catalysed by argininosuccinate synthase: ABCW42_07535.
Step 3: N-(L-Arginino)succinate <=> L-Arginine + Fumarate. N-(L-Arginino)succinate <=> Fumarate + L-Arginine (R01086, EC 4.3.2.1). Catalysed by argininosuccinate lyase: argH (ABCW42_07540).

Reaction sequence 41
Step 1: D-Fructose 6-phosphate <=> D-Mannose 6-phosphate. D-Mannose 6-phosphate <=> D-Fructose 6-phosphate (R00772, EC 5.3.1.8). Catalysed by mannose-6-phosphate isomerase: manA (ABCW42_06135).
Step 2: D-Mannose 6-phosphate <=> D-Mannose 1-phosphate (R01818, EC 5.4.2.8). Catalysed by phosphomannomutase: ABCW42_02835, ABCW42_06455.
Step 3: D-Mannose 1-phosphate <=> GDP-mannose. GTP + D-Mannose 1-phosphate <=> Diphosphate + GDP-mannose (R00885, EC 2.7.7.13). Catalysed by mannose-1-phosphate guanylyltransferase: ABCW42_05875.

Reaction sequence 42
Step 1: L-Proline <=> (S)-1-Pyrroline-5-carboxylate. L-Proline + Quinone <=> (S)-1-Pyrroline-5-carboxylate + Hydroquinone (R01253, EC 1.5.5.2). Catalysed by proline dehydrogenase: ABCW42_19095; RHH-type transcriptional regulator, proline utilization regulon repressor / proline dehydrogenase / delta 1-pyrroline-5-carboxylate dehydrogenase: ABCW42_01825.
Step 2: (S)-1-Pyrroline-5-carboxylate <=> L-Glutamate 5-semialdehyde. L-Glutamate 5-semialdehyde <=> (S)-1-Pyrroline-5-carboxylate + H2O (R03314). Non-enzymatic.
Step 3: L-Glutamate 5-semialdehyde <=> L-Glutamate. L-Glutamate 5-semialdehyde + NADP+ + H2O <=> L-Glutamate + NADPH + H+ (R13148, EC 1.2.1.88). Catalysed by 1-pyrroline-5-carboxylate dehydrogenase: pruA (ABCW42_19100); RHH-type transcriptional regulator, proline utilization regulon repressor / proline dehydrogenase / delta 1-pyrroline-5-carboxylate dehydrogenase: ABCW42_01825.

Reaction sequence 43
Step 1: UDP-N-acetyl-alpha-D-glucosamine <=> UDP-N-acetyl-2-amino-2-deoxy-D-glucuronate. UDP-N-acetyl-alpha-D-glucosamine + 2 NAD+ + H2O <=> UDP-N-acetyl-2-amino-2-deoxy-D-glucuronate + 2 NADH + 2 H+ (R00421, EC 1.1.1.136). Catalysed by UDP-N-acetyl-D-glucosamine dehydrogenase: ABCW42_06320.
Step 2: UDP-N-acetyl-2-amino-2-deoxy-D-glucuronate <=> UDP-N-acetyl-alpha-D-xylosamine. UDP-N-acetyl-2-amino-2-deoxy-D-glucuronate <=> UDP-N-acetyl-alpha-D-xylosamine + CO2 (R13350, EC 4.1.1.128). Catalysed by UDP-N-acetyl-alpha-D-glucosaminuronate decarboxylase: ABCW42_06325.

Reaction sequence 44 (genes listed for only part of it)
Step 1: Palmitoyl-CoA <=> trans-Hexadec-2-enoyl-CoA. Palmitoyl-CoA + FAD <=> trans-Hexadec-2-enoyl-CoA + FADH2 (R01279, EC 1.3.3.6, 1.3.8.7). Catalysed by acyl-CoA oxidase: ABCW42_11685; acyl-CoA dehydrogenase: ABCW42_08775.
Step 2: trans-Hexadec-2-enoyl-CoA <=> (S)-3-Hydroxyhexadecanoyl-CoA. (S)-3-Hydroxyhexadecanoyl-CoA <=> trans-Hexadec-2-enoyl-CoA + H2O (R04738, EC 4.2.1.17). Catalysed by enoyl-CoA hydratase: ABCW42_01555.
Step 3: (S)-3-Hydroxyhexadecanoyl-CoA <=> 3-Oxopalmitoyl-CoA. Reaction R04737. No gene is listed for this step.
Step 4: 3-Oxopalmitoyl-CoA <=> Tetradecanoyl-CoA + Acetyl-CoA. Tetradecanoyl-CoA + Acetyl-CoA <=> CoA + 3-Oxopalmitoyl-CoA (R03991, EC 2.3.1.16). Catalysed by acetyl-CoA acyltransferase: ABCW42_08395.
Step 5: Tetradecanoyl-CoA <=> trans-Tetradec-2-enoyl-CoA. Tetradecanoyl-CoA + FAD <=> trans-Tetradec-2-enoyl-CoA + FADH2 (R03990, EC 1.3.3.6, 1.3.8.7). Catalysed by acyl-CoA oxidase: ABCW42_11685; acyl-CoA dehydrogenase: ABCW42_08775.
Step 6: trans-Tetradec-2-enoyl-CoA <=> (S)-3-Hydroxytetradecanoyl-CoA. (S)-3-Hydroxytetradecanoyl-CoA <=> trans-Tetradec-2-enoyl-CoA + H2O (R04740, EC 4.2.1.17). Catalysed by enoyl-CoA hydratase: ABCW42_01555.
Step 7: (S)-3-Hydroxytetradecanoyl-CoA <=> 3-Oxotetradecanoyl-CoA. Reaction R04739. No gene is listed for this step.
Step 8: 3-Oxotetradecanoyl-CoA <=> Lauroyl-CoA + Acetyl-CoA. Lauroyl-CoA + Acetyl-CoA <=> CoA + 3-Oxotetradecanoyl-CoA (R03858, EC 2.3.1.16). Catalysed by acetyl-CoA acyltransferase: ABCW42_08395.
Step 9: Lauroyl-CoA <=> 2-trans-Dodecenoyl-CoA. Lauroyl-CoA + FAD <=> 2-trans-Dodecenoyl-CoA + FADH2 (R03857, EC 1.3.3.6, 1.3.8.7). Catalysed by acyl-CoA oxidase: ABCW42_11685; acyl-CoA dehydrogenase: ABCW42_08775.
Step 10: 2-trans-Dodecenoyl-CoA <=> (S)-3-Hydroxydodecanoyl-CoA. (S)-3-Hydroxydodecanoyl-CoA <=> 2-trans-Dodecenoyl-CoA + H2O (R04170, EC 4.2.1.17). Catalysed by enoyl-CoA hydratase: ABCW42_01555.
Step 11: (S)-3-Hydroxydodecanoyl-CoA <=> 3-Oxododecanoyl-CoA. Reaction R04741. No gene is listed for this step.
Step 12: 3-Oxododecanoyl-CoA <=> Decanoyl-CoA + Acetyl-CoA. Decanoyl-CoA + Acetyl-CoA <=> CoA + 3-Oxododecanoyl-CoA (R04742, EC 2.3.1.16). Catalysed by acetyl-CoA acyltransferase: ABCW42_08395.
Step 13: Decanoyl-CoA <=> trans-Dec-2-enoyl-CoA. Decanoyl-CoA + FAD <=> trans-Dec-2-enoyl-CoA + FADH2 (R04754, EC 1.3.3.6, 1.3.8.7). Catalysed by acyl-CoA oxidase: ABCW42_11685; acyl-CoA dehydrogenase: ABCW42_08775.
Step 14: trans-Dec-2-enoyl-CoA <=> (S)-Hydroxydecanoyl-CoA. (S)-Hydroxydecanoyl-CoA <=> trans-Dec-2-enoyl-CoA + H2O (R04744, EC 4.2.1.17). Catalysed by enoyl-CoA hydratase: ABCW42_01555.
Step 15: (S)-Hydroxydecanoyl-CoA <=> 3-Oxodecanoyl-CoA. Reaction R04743. No gene is listed for this step.
Step 16: 3-Oxodecanoyl-CoA <=> Octanoyl-CoA + Acetyl-CoA. Octanoyl-CoA + Acetyl-CoA <=> CoA + 3-Oxodecanoyl-CoA (R03778, EC 2.3.1.16). Catalysed by acetyl-CoA acyltransferase: ABCW42_08395.
Step 17: Octanoyl-CoA <=> trans-Oct-2-enoyl-CoA. Octanoyl-CoA + FAD <=> trans-Oct-2-enoyl-CoA + FADH2 (R03777, EC 1.3.3.6, 1.3.8.7). Catalysed by acyl-CoA oxidase: ABCW42_11685; acyl-CoA dehydrogenase: ABCW42_08775.
Step 18: trans-Oct-2-enoyl-CoA <=> (S)-3-Hydroxyoctanoyl-CoA. (S)-3-Hydroxyoctanoyl-CoA <=> trans-Oct-2-enoyl-CoA + H2O (R04746, EC 4.2.1.17). Catalysed by enoyl-CoA hydratase: ABCW42_01555.
Step 19: (S)-3-Hydroxyoctanoyl-CoA <=> 3-Oxooctanoyl-CoA. Reaction R04745. No gene is listed for this step.
Step 20: 3-Oxooctanoyl-CoA <=> Hexanoyl-CoA + Acetyl-CoA. Hexanoyl-CoA + Acetyl-CoA <=> CoA + 3-Oxooctanoyl-CoA (R04747, EC 2.3.1.16). Catalysed by acetyl-CoA acyltransferase: ABCW42_08395.
Step 21: Hexanoyl-CoA <=> trans-Hex-2-enoyl-CoA. Hexanoyl-CoA + FAD <=> trans-Hex-2-enoyl-CoA + FADH2 (R04751, EC 1.3.3.6, 1.3.8.7). Catalysed by acyl-CoA oxidase: ABCW42_11685; acyl-CoA dehydrogenase: ABCW42_08775.
Step 22: trans-Hex-2-enoyl-CoA <=> (S)-Hydroxyhexanoyl-CoA. (S)-Hydroxyhexanoyl-CoA <=> trans-Hex-2-enoyl-CoA + H2O (R04749, EC 4.2.1.17). Catalysed by enoyl-CoA hydratase: ABCW42_01555.
Step 23: (S)-Hydroxyhexanoyl-CoA <=> 3-Oxohexanoyl-CoA. Reaction R04748. No gene is listed for this step.
Step 24: 3-Oxohexanoyl-CoA <=> Butanoyl-CoA + Acetyl-CoA. Acetyl-CoA + Butanoyl-CoA <=> CoA + 3-Oxohexanoyl-CoA (R01177, EC 2.3.1.16, 2.3.1.9). Catalysed by acetyl-CoA C-acetyltransferase: ABCW42_01495, ABCW42_06020, ABCW42_11675, ABCW42_11825, ABCW42_15635; acetyl-CoA acyltransferase: ABCW42_08395.
Step 25: Butanoyl-CoA <=> Crotonoyl-CoA. Butanoyl-CoA + FAD <=> FADH2 + Crotonoyl-CoA (R01175, EC 1.3.3.6, 1.3.8.7). Catalysed by acyl-CoA oxidase: ABCW42_11685; acyl-CoA dehydrogenase: ABCW42_08775.
Step 26: Crotonoyl-CoA <=> (S)-3-Hydroxybutanoyl-CoA. (S)-3-Hydroxybutanoyl-CoA <=> Crotonoyl-CoA + H2O (R03026, EC 4.2.1.150, 4.2.1.17). Catalysed by enoyl-CoA hydratase: ABCW42_01555; short-chain-enoyl-CoA hydratase: ABCW42_21635.
Step 27: (S)-3-Hydroxybutanoyl-CoA <=> Acetoacetyl-CoA. Reaction R01975. No gene is listed for this step.
Step 28: Acetoacetyl-CoA <=> Acetyl-CoA. 2 Acetyl-CoA <=> CoA + Acetoacetyl-CoA (R00238, EC 2.3.1.16, 2.3.1.9). Catalysed by acetyl-CoA C-acetyltransferase: ABCW42_01495, ABCW42_06020, ABCW42_11675, ABCW42_11825, ABCW42_15635; acetyl-CoA acyltransferase: ABCW42_08395.

Reaction sequence 45 (genes listed for only part of it)
Step 1: GTP <=> Formamidopyrimidine nucleoside triphosphate. GTP + H2O <=> Formamidopyrimidine nucleoside triphosphate (R00428, EC 3.5.4.16). Catalysed by GTP cyclohydrolase IA: folE (ABCW42_00490).
Step 2: Formamidopyrimidine nucleoside triphosphate <=> 2,5-Diaminopyrimidine nucleoside triphosphate. Formamidopyrimidine nucleoside triphosphate + H2O <=> 2,5-Diaminopyrimidine nucleoside triphosphate + Formate (R05046, EC 3.5.4.16). Catalysed by GTP cyclohydrolase IA: folE.
Step 3: 2,5-Diaminopyrimidine nucleoside triphosphate <=> 2,5-Diamino-6-(5'-triphosphoryl-3',4'-trihydroxy-2'-oxopentyl)-amino-4-oxopyrimidine (R05048, EC 3.5.4.16). Catalysed by GTP cyclohydrolase IA: folE.
Step 4: 2,5-Diamino-6-(5'-triphosphoryl-3',4'-trihydroxy-2'-oxopentyl)-amino-4-oxopyrimidine <=> 7,8-Dihydroneopterin 3'-triphosphate. 7,8-Dihydroneopterin 3'-triphosphate + H2O <=> 2,5-Diamino-6-(5'-triphosphoryl-3',4'-trihydroxy-2'-oxopentyl)-amino-4-oxopyrimidine (R04639, EC 3.5.4.16). Catalysed by GTP cyclohydrolase IA: folE.
Step 5: 7,8-Dihydroneopterin 3'-triphosphate <=> Dihydroneopterin phosphate. Reaction R04638. No gene is listed for this step.
Step 6: Dihydroneopterin phosphate <=> 7,8-Dihydroneopterin. Reaction R04621. No gene is listed for this step.
Step 7: 7,8-Dihydroneopterin <=> 6-(Hydroxymethyl)-7,8-dihydropterin. 7,8-Dihydroneopterin <=> Glycolaldehyde + 6-(Hydroxymethyl)-7,8-dihydropterin (R03504, EC 4.1.2.25). Catalysed by 7,8-dihydroneopterin aldolase/epimerase/oxygenase: folB (ABCW42_00500).

Name of this pathway: Metabolic pathways - Arthrobacter sp. NyZ413
KEGG pathway artn01100
